A KEGG organism pathway
Organism: Campylobacter coli FB1 (Prokaryotes > Bacteria > Campylobacterota > Campylobacter)
Projected from a reference pathway through KEGG orthologs, so not all of it need apply to this organism.

Genes
* mfd (VC76_05320): Transcription-repair-coupling factor [K03723; EC 5.6.2.4]
* uvrA (VC76_01815): UvrABC system protein [K03701]
* uvrB (VC76_03345): UvrABC system protein [K03702]
* uvrC (VC76_06200): UvrABC system protein [K03703]

Name of this pathway: Nucleotide excision repair - Campylobacter coli FB1
KEGG pathway ccof03420
Class: Genetic Information Processing > Replication and repair
